backUp (SysBioChalmers/LiverCellMetabolismSimulation): Heparan sulfate degradation
Organism: Homo sapiens
30 reactions and 13 genes.

- H2O + heparan sulfate proteoglycan -> [protein]-L-serine + heparan sulfate, free chain in the compartment l. HMR_7225 (EC 3.2.1.166), encoded by HPSE2 or HPSE.
- H2O + heparan sulfate, free chain -> heparan sulfate, degradation product 1 + sulfate in the compartment l. HMR_7226 (EC 3.1.6.14), encoded by GNS.
- H2O + heparan sulfate, degradation product 1 -> heparan sulfate, degradation product 2 + sulfate in the compartment l. HMR_7227 (EC 3.10.1.1), encoded by SGSH.
- acetyl-CoA [cytosol] + heparan sulfate, degradation product 2 [compartment l] -> CoA [cytosol] + heparan sulfate, degradation product 3 [compartment l]. HMR_7228 (EC 2.3.1.78), encoded by HGSNAT.
- H2O + heparan sulfate, degradation product 3 -> heparan sulfate, degradation product 4 + N-acetylglucosamine in the compartment l. HMR_7229 (EC 3.2.1.50), encoded by NAGLU.
- H2O + heparan sulfate, degradation product 4 -> heparan sulfate, degradation product 5 + L-iduronic acid in the compartment l. HMR_7230 (EC 3.2.1.76), encoded by IDUA.
- H2O + heparan sulfate, degradation product 5 -> heparan sulfate, degradation product 6 + sulfate in the compartment l. HMR_7231 (EC 3.1.6.14), encoded by GNS.
- H2O + heparan sulfate, degradation product 6 -> heparan sulfate, degradation product 7 + sulfate in the compartment l. HMR_7232 (EC 3.10.1.1), encoded by SGSH.
- acetyl-CoA [cytosol] + heparan sulfate, degradation product 7 [compartment l] -> CoA [cytosol] + heparan sulfate, degradation product 8 [compartment l]. HMR_7233 (EC 2.3.1.78), encoded by HGSNAT.
- H2O + heparan sulfate, degradation product 8 -> heparan sulfate, degradation product 9 + N-acetylglucosamine in the compartment l. HMR_7234 (EC 3.2.1.50), encoded by NAGLU.
- H2O + heparan sulfate, degradation product 9 -> glucuronate + heparan sulfate, degradation product 10 in the compartment l. HMR_7235 (EC 3.2.1.31), encoded by KL or GUSB.
- H2O + heparan sulfate, degradation product 10 -> heparan sulfate, degradation product 11 + sulfate in the compartment l. HMR_7236, no gene assigned.
- H2O + heparan sulfate, degradation product 11 -> heparan sulfate, degradation product 12 + sulfate in the compartment l. HMR_7237 (EC 3.1.6.14), encoded by GNS.
- H2O + heparan sulfate, degradation product 12 -> heparan sulfate, degradation product 13 + sulfate in the compartment l. HMR_7238 (EC 3.10.1.1), encoded by SGSH.
- acetyl-CoA [cytosol] + heparan sulfate, degradation product 13 [compartment l] -> CoA [cytosol] + heparan sulfate, degradation product 14 [compartment l]. HMR_7239 (EC 2.3.1.78), encoded by HGSNAT.
- H2O + heparan sulfate, degradation product 14 -> heparan sulfate, degradation product 15 + N-acetylglucosamine in the compartment l. HMR_7240 (EC 3.2.1.50), encoded by NAGLU.
- H2O + heparan sulfate, degradation product 15 -> heparan sulfate, degradation product 16 + sulfate in the compartment l. HMR_7241 (EC 3.1.6.13), encoded by IDS.
- H2O + heparan sulfate, degradation product 16 -> heparan sulfate, degradation product 17 + L-iduronic acid in the compartment l. HMR_7242 (EC 3.2.1.76), encoded by IDUA.
- H2O + heparan sulfate, degradation product 17 -> heparan sulfate, degradation product 18 + sulfate in the compartment l. HMR_7243, no gene assigned.
- H2O + heparan sulfate, degradation product 18 -> heparan sulfate, degradation product 19 + sulfate in the compartment l. HMR_7244 (EC 3.10.1.1), encoded by SGSH.
- acetyl-CoA [cytosol] + heparan sulfate, degradation product 19 [compartment l] -> CoA [cytosol] + heparan sulfate, degradation product 20 [compartment l]. HMR_7245 (EC 2.3.1.78), encoded by HGSNAT.
- H2O + heparan sulfate, degradation product 20 -> heparan sulfate, degradation product 21 + N-acetylglucosamine in the compartment l. HMR_7246 (EC 3.2.1.50), encoded by NAGLU.
- H2O + heparan sulfate, degradation product 21 -> heparan sulfate, degradation product 22 + sulfate in the compartment l. HMR_7247 (EC 3.1.6.13), encoded by IDS.
- H2O + heparan sulfate, degradation product 22 -> heparan sulfate, degradation product 23 + L-iduronic acid in the compartment l. HMR_7248 (EC 3.2.1.76), encoded by IDUA.
- H2O + heparan sulfate, degradation product 23 -> heparan sulfate, degradation product 24 + sulfate in the compartment l. HMR_7249, no gene assigned.
- H2O + heparan sulfate, degradation product 24 -> heparan sulfate, degradation product 25 + N-acetylglucosamine in the compartment l. HMR_7250 (EC 3.2.1.50), encoded by NAGLU.
- 3 H2O + heparan sulfate, degradation product 25 -> D-xylose + 2 galactose + glucuronate in the compartment l. HMR_7251, no gene assigned.
- H2O + hyaluronate -> glucuronate + hyaluronan degradation product 1 in the compartment l. HMR_7571 (EC 3.2.1.31), encoded by KL or GUSB.
- H2O + hyaluronan degradation product 1 -> hyaluronan biosynthesis, precursor 1 + N-acetylglucosamine in the compartment l. HMR_7572 (EC 3.2.1.52), encoded by HEXB or HEXD or HEXA.
- 2 H2O + hyaluronan biosynthesis, precursor 1 -> glucuronate + N-acetylglucosamine in the compartment l. HMR_7573, encoded by GUSB.

Genes: HPSE2, HPSE, GNS, SGSH, HGSNAT, NAGLU, IDUA, KL, GUSB, IDS, HEXB, HEXD, HEXA